A KEGG organism pathway
Organism: Moraxella haemolytica (Prokaryotes > Bacteria > other Gammaproteobacteria > Moraxella) (part 4 of 6)
Projected from a reference pathway through KEGG orthologs, so not all of it need apply to this organism.

[Reaction sequence 47 (genes listed for only part of it)]
Step 6: 2-C-Methyl-D-erythritol 2,4-cyclodiphosphate <=> 1-Hydroxy-2-methyl-2-butenyl 4-diphosphate. 2-C-Methyl-D-erythritol 2,4-cyclodiphosphate + 2 Reduced ferredoxin <=> 1-Hydroxy-2-methyl-2-butenyl 4-diphosphate + H2O + 2 Oxidized ferredoxin (R08689, EC 1.17.7.1). Catalysed by (E)-4-hydroxy-3-methylbut-2-enyl-diphosphate synthase: ispG (LU276_06050). Alternatively: 1-Hydroxy-2-methyl-2-butenyl 4-diphosphate + H2O + Oxidized flavodoxin <=> 2-C-Methyl-D-erythritol 2,4-cyclodiphosphate + Reduced flavodoxin (R10859, EC 1.17.7.3). Catalysed by (E)-4-hydroxy-3-methylbut-2-enyl-diphosphate synthase: ispG.
Step 7: 1-Hydroxy-2-methyl-2-butenyl 4-diphosphate <=> Isopentenyl diphosphate. 1-Hydroxy-2-methyl-2-butenyl 4-diphosphate + 2 Reduced ferredoxin + 2 H+ <=> Isopentenyl diphosphate + 2 Oxidized ferredoxin + H2O (R05884, EC 1.17.7.4). Catalysed by 4-hydroxy-3-methylbut-2-en-1-yl diphosphate reductase: ispH (LU276_03080).
Step 8: Isopentenyl diphosphate <=> Dimethylallyl diphosphate. Reaction R01123. No gene is listed for this step.

[Reaction sequence 48 (genes listed for only part of it)]
Step 1: Chorismate <=> 4-Hydroxybenzoate. 4-Hydroxybenzoate + Pyruvate <=> Chorismate (R01302, EC 4.1.3.40). Catalysed by chorismate lyase: LU276_08095.
Step 2: 4-Hydroxybenzoate + all-trans-Polyprenyl diphosphate <=> 4-Hydroxy-3-polyprenylbenzoate. all-trans-Polyprenyl diphosphate + 4-Hydroxybenzoate <=> 4-Hydroxy-3-polyprenylbenzoate + Diphosphate (R05000, EC 2.5.1.39). Catalysed by 4-hydroxybenzoate polyprenyltransferase: ubiA (LU276_05435).
Step 3: 4-Hydroxy-3-polyprenylbenzoate <=> 2-Polyprenylphenol. Reaction R04985. No gene is listed for this step.
Step 4: 2-Polyprenylphenol <=> 2-Polyprenyl-6-hydroxyphenol. 2-Polyprenylphenol + NADPH + H+ + Oxygen <=> 2-Polyprenyl-6-hydroxyphenol + NADP+ + H2O (R08768, EC 1.14.13.240). Catalysed by 2-polyprenylphenol 6-hydroxylase: LU276_04170.
Step 5: 2-Polyprenyl-6-hydroxyphenol <=> 2-Polyprenyl-6-methoxyphenol. 2-Polyprenyl-6-hydroxyphenol + S-Adenosyl-L-methionine <=> 2-Polyprenyl-6-methoxyphenol + S-Adenosyl-L-homocysteine (R08769, EC 2.1.1.222). Catalysed by 2-polyprenyl-6-hydroxyphenyl methylase / 3-demethylubiquinone-9 3-methyltransferase: ubiG (LU276_09400).
Step 6: 2-Polyprenyl-6-methoxyphenol <=> 2-Methoxy-6-all-trans-polyprenyl-1,4-benzoquinol. 2-Polyprenyl-6-methoxyphenol + Oxygen <=> 2-Methoxy-6-all-trans-polyprenyl-1,4-benzoquinol + H2O (R12658, EC 1.14.13.-). Catalysed by 2-octaprenyl-6-methoxyphenol hydroxylase: LU276_02955.
Step 7: 2-Methoxy-6-all-trans-polyprenyl-1,4-benzoquinol <=> 5-Methoxy-2-methyl-3-(all-trans-polyprenyl)benzene-1,4-diol. S-Adenosyl-L-methionine + 2-Methoxy-6-all-trans-polyprenyl-1,4-benzoquinol <=> S-Adenosyl-L-homocysteine + 5-Methoxy-2-methyl-3-(all-trans-polyprenyl)benzene-1,4-diol (R09737, EC 2.1.1.201). Catalysed by demethylmenaquinone methyltransferase / 2-methoxy-6-polyprenyl-1,4-benzoquinol methylase: ubiE (LU276_06810).
Step 8: 5-Methoxy-2-methyl-3-(all-trans-polyprenyl)benzene-1,4-diol <=> 3-Demethylubiquinol. Reaction R12067. No gene is listed for this step.
Step 9: 3-Demethylubiquinol <=> Ubiquinol. S-Adenosyl-L-methionine + 3-Demethylubiquinol <=> S-Adenosyl-L-homocysteine + Ubiquinol (R12657, EC 2.1.1.64). Catalysed by 2-polyprenyl-6-hydroxyphenyl methylase / 3-demethylubiquinone-9 3-methyltransferase: ubiG.

[Reaction sequence 49 (genes listed for only part of it)]
Step 1: L-Aspartate <=> 4-Phospho-L-aspartate. Reaction R00480 (LU276_03705), as in step 1 of reaction sequence 7.
Step 2: 4-Phospho-L-aspartate <=> L-Aspartate 4-semialdehyde. Reaction R02291 (asd), as in step 2 of reaction sequence 7.
Step 3: L-Aspartate 4-semialdehyde <=> L-Homoserine. Reaction R01773 (LU276_02700), as in step 3 of reaction sequence 17. Alternatively: Reaction R01775 (LU276_02700), as in step 3 of reaction sequence 17.
Step 4: L-Homoserine <=> O-Succinyl-L-homoserine. Succinyl-CoA + L-Homoserine <=> CoA + O-Succinyl-L-homoserine (R01777, EC 2.3.1.46). Catalysed by homoserine O-acetyltransferase/O-succinyltransferase: LU276_07355.
Step 5: O-Succinyl-L-homoserine <=> L-Cystathionine. Reaction R03260. No gene is listed for this step.
Step 6: From the product of step 3: L-Homoserine <=> O-Phospho-L-homoserine. Reaction R01771 (LU276_08870), as in step 4 of reaction sequence 17.
Step 7: O-Phospho-L-homoserine <=> L-Cystathionine. Reaction R13363. No gene is listed for this step.
Step 8: L-Cystathionine <=> L-Homocysteine. Reaction R01286. No gene is listed for this step.
Step 9: L-Homocysteine <=> L-Methionine. 5-Methyltetrahydropteroyltri-L-glutamate + L-Homocysteine <=> Tetrahydropteroyltri-L-glutamate + L-Methionine (R04405, EC 2.1.1.14). Catalysed by 5-methyltetrahydropteroyltriglutamate--homocysteine methyltransferase: LU276_02330.

[Reaction sequence 50 (genes listed for only part of it)]
Step 1: Phosphoenolpyruvate + D-Erythrose 4-phosphate <=> 2-Dehydro-3-deoxy-D-arabino-heptonate 7-phosphate. Phosphoenolpyruvate + D-Erythrose 4-phosphate + H2O <=> 2-Dehydro-3-deoxy-D-arabino-heptonate 7-phosphate + Orthophosphate (R01826, EC 2.5.1.54). Catalysed by 3-deoxy-7-phosphoheptulonate synthase: LU276_05985.
Step 2: 2-Dehydro-3-deoxy-D-arabino-heptonate 7-phosphate <=> 3-Dehydroquinate. 2-Dehydro-3-deoxy-D-arabino-heptonate 7-phosphate <=> 3-Dehydroquinate + Orthophosphate (R03083, EC 4.2.3.4). Catalysed by 3-dehydroquinate synthase: aroB (LU276_07085).
Step 3: 3-Dehydroquinate <=> 3-Dehydroshikimate. 3-Dehydroquinate <=> 3-Dehydroshikimate + H2O (R03084, EC 4.2.1.10). Catalysed by 3-dehydroquinate dehydratase II: aroQ (LU276_04195).
Step 4: 3-Dehydroshikimate <=> Shikimate. Shikimate + NADP+ <=> 3-Dehydroshikimate + NADPH + H+ (R02413, EC 1.1.1.25). Catalysed by shikimate dehydrogenase: aroE (LU276_09240).
Step 5: Shikimate <=> Shikimate 3-phosphate. ATP + Shikimate <=> ADP + Shikimate 3-phosphate (R02412, EC 2.7.1.71). Catalysed by shikimate kinase: LU276_07090.
Step 6: Shikimate 3-phosphate <=> 5-O-(1-Carboxyvinyl)-3-phosphoshikimate. Reaction R03460. No gene is listed for this step.
Step 7: 5-O-(1-Carboxyvinyl)-3-phosphoshikimate <=> Chorismate. 5-O-(1-Carboxyvinyl)-3-phosphoshikimate <=> Chorismate + Orthophosphate (R01714, EC 4.2.3.5). Catalysed by chorismate synthase: aroC (LU276_05230).

[Reaction sequence 51]
Step 1: L-Glutamine <=> Carbamoyl phosphate. 2 ATP + L-Glutamine + HCO3- + H2O <=> 2 ADP + Orthophosphate + L-Glutamate + Carbamoyl phosphate (R00575, EC 6.3.5.5). Catalysed by carbamoyl-phosphate synthase large subunit: carB (LU276_06330); carbamoyl-phosphate synthase small subunit: carA (LU276_06345).
Step 2: Carbamoyl phosphate <=> N-Carbamoyl-L-aspartate. Carbamoyl phosphate + L-Aspartate <=> Orthophosphate + N-Carbamoyl-L-aspartate (R01397, EC 2.1.3.2). Catalysed by aspartate carbamoyltransferase catalytic subunit: LU276_01750.
Step 3: N-Carbamoyl-L-aspartate <=> (S)-Dihydroorotate. (S)-Dihydroorotate + H2O <=> N-Carbamoyl-L-aspartate (R01993, EC 3.5.2.3). Catalysed by dihydroorotase: LU276_01755, pyrC (LU276_02850).
Step 4: (S)-Dihydroorotate <=> Orotate. (S)-Dihydroorotate + Quinone <=> Orotate + Hydroquinone (R01868, EC 1.3.5.2). Catalysed by dihydroorotate dehydrogenase: LU276_04410.
Step 5: Orotate + 5-Phospho-alpha-D-ribose 1-diphosphate <=> Orotidine 5'-phosphate. Orotidine 5'-phosphate + Diphosphate <=> Orotate + 5-Phospho-alpha-D-ribose 1-diphosphate (R01870, EC 2.4.2.10). Catalysed by orotate phosphoribosyltransferase: pyrE (LU276_07565).
Step 6: Orotidine 5'-phosphate <=> UMP. Orotidine 5'-phosphate <=> UMP + CO2 (R00965, EC 4.1.1.23). Catalysed by orotidine-5'-phosphate decarboxylase: pyrF (LU276_03535).

[Reaction sequence 52 (genes listed for only part of it)]
Step 1: L-Leucine <=> 4-Methyl-2-oxopentanoate. L-Leucine + 2-Oxoglutarate <=> 4-Methyl-2-oxopentanoate + L-Glutamate (R01090, EC 2.6.1.42). Catalysed by branched-chain amino acid aminotransferase: LU276_05350.
Step 2: 4-Methyl-2-oxopentanoate + Enzyme N6-(lipoyl)lysine => [Dihydrolipoyllysine-residue (2-methylpropanoyl)transferase] S-(3-methylbutanoyl)dihydrolipoyllysine. Reaction R07601 then R07602. No gene is listed for this step.
Step 3: [Dihydrolipoyllysine-residue (2-methylpropanoyl)transferase] S-(3-methylbutanoyl)dihydrolipoyllysine <=> 3-Methylbutanoyl-CoA + Enzyme N6-(dihydrolipoyl)lysine. Reaction R04097. No gene is listed for this step.
Step 4: Enzyme N6-(dihydrolipoyl)lysine <=> Enzyme N6-(lipoyl)lysine. Reaction R07618 (lpdA), as in step 6 of reaction sequence 2.
Step 5: From the product of step 3: 3-Methylbutanoyl-CoA <=> 3-Methylcrotonyl-CoA. 3-Methylbutanoyl-CoA + FAD <=> 3-Methylcrotonyl-CoA + FADH2 (R04095, EC 1.3.8.4). Catalysed by isovaleryl-CoA dehydrogenase: LU276_09790.
Step 6: 3-Methylcrotonyl-CoA <=> 3-Methylglutaconyl-CoA. ATP + 3-Methylcrotonyl-CoA + HCO3- <=> ADP + Orthophosphate + 3-Methylglutaconyl-CoA (R04138, EC 6.4.1.4). Catalysed by 3-methylcrotonyl-CoA carboxylase alpha subunit: LU276_09805; 3-methylcrotonyl-CoA carboxylase beta subunit: LU276_09795.
Step 7: 3-Methylglutaconyl-CoA <=> (S)-3-Hydroxy-3-methylglutaryl-CoA. (S)-3-Hydroxy-3-methylglutaryl-CoA <=> 3-Methylglutaconyl-CoA + H2O (R02085, EC 4.2.1.18). Catalysed by methylglutaconyl-CoA hydratase: LU276_09800.
Step 8: (S)-3-Hydroxy-3-methylglutaryl-CoA <=> Acetoacetate. (S)-3-Hydroxy-3-methylglutaryl-CoA <=> Acetyl-CoA + Acetoacetate (R01360, EC 4.1.3.4). Catalysed by hydroxymethylglutaryl-CoA lyase: LU276_09810.

[Reaction sequence 53 (genes listed for only part of it)]
Step 1: beta-D-Glucose 6-phosphate <=> D-Glucono-1,5-lactone 6-phosphate. Reaction R02736 or R10907. No gene is listed for this step.
Step 2: D-Glucono-1,5-lactone 6-phosphate <=> 6-Phospho-D-gluconate. Reaction R02035. No gene is listed for this step.
Step 3: 6-Phospho-D-gluconate <=> D-Ribulose 5-phosphate. Reaction R01528 or R10221. No gene is listed for this step.
Step 4: D-Ribulose 5-phosphate <=> D-Xylulose 5-phosphate. Reaction R01529 (rpe), as in step 13 of reaction sequence 43.
Step 5: From the product of step 3: D-Ribulose 5-phosphate <=> D-Ribose 5-phosphate. Reaction R01056 (rpiA), as in step 12 of reaction sequence 43.
Step 6: D-Ribose 5-phosphate + D-Xylulose 5-phosphate <=> Sedoheptulose 7-phosphate + D-Glyceraldehyde 3-phosphate. Reaction R01641 (tkt), as in step 11 of reaction sequence 43.
Step 7: Sedoheptulose 7-phosphate + D-Glyceraldehyde 3-phosphate <=> D-Erythrose 4-phosphate + D-Fructose 6-phosphate. Reaction R08575. No gene is listed for this step.
Step 8: D-Erythrose 4-phosphate + D-Xylulose 5-phosphate <=> D-Fructose 6-phosphate + D-Glyceraldehyde 3-phosphate. Reaction R01067 (tkt), as in step 7 of reaction sequence 43.
Step 9: D-Fructose 6-phosphate <=> alpha-D-Glucose 6-phosphate. alpha-D-Glucose 6-phosphate <=> D-Fructose 6-phosphate (R13199, EC 5.3.1.9). Catalysed by glucose-6-phosphate isomerase: pgi (LU276_00340).
Step 10: alpha-D-Glucose 6-phosphate <=> beta-D-Glucose 6-phosphate (R02739, EC 5.3.1.9). Catalysed by glucose-6-phosphate isomerase: pgi.

[Reaction sequence 54 (genes listed for only part of it)]
Step 1: D-Erythrose 4-phosphate <=> 4-Phospho-D-erythronate. Reaction R01825. No gene is listed for this step.
Step 2: 4-Phospho-D-erythronate <=> 2-Oxo-3-hydroxy-4-phosphobutanoate. 4-Phospho-D-erythronate + NAD+ <=> 2-Oxo-3-hydroxy-4-phosphobutanoate + NADH + H+ (R04210, EC 1.1.1.290). Catalysed by erythronate-4-phosphate dehydrogenase: LU276_01870.
Step 3: 2-Oxo-3-hydroxy-4-phosphobutanoate <=> O-Phospho-4-hydroxy-L-threonine. O-Phospho-4-hydroxy-L-threonine + 2-Oxoglutarate <=> 2-Oxo-3-hydroxy-4-phosphobutanoate + L-Glutamate (R05085, EC 2.6.1.52). Catalysed by phosphoserine aminotransferase: serC.
Step 4: O-Phospho-4-hydroxy-L-threonine <=> 2-Amino-3-oxo-4-phosphonooxybutyrate. O-Phospho-4-hydroxy-L-threonine + NAD+ <=> 2-Amino-3-oxo-4-phosphonooxybutyrate + NADH + H+ (R05681, EC 1.1.1.262). Catalysed by 4-hydroxythreonine-4-phosphate dehydrogenase: pdxA (LU276_03810).
Step 5: 2-Amino-3-oxo-4-phosphonooxybutyrate <=> 3-Amino-2-oxopropyl phosphate. 2-Amino-3-oxo-4-phosphonooxybutyrate <=> 3-Amino-2-oxopropyl phosphate + CO2 (R07406, EC 1.1.1.262). Catalysed by 4-hydroxythreonine-4-phosphate dehydrogenase: pdxA.
Step 6: 3-Amino-2-oxopropyl phosphate <=> Pyridoxine phosphate. 3-Amino-2-oxopropyl phosphate + 1-Deoxy-D-xylulose 5-phosphate <=> Pyridoxine phosphate + Orthophosphate + 2 H2O (R05838, EC 2.6.99.2). Catalysed by pyridoxine 5-phosphate synthase: LU276_00620.
Step 7: Pyridoxine phosphate <=> Pyridoxal phosphate. Pyridoxine phosphate + Oxygen <=> Hydrogen peroxide + Pyridoxal phosphate (R00278, EC 1.4.3.5). Catalysed by pyridoxamine 5'-phosphate oxidase: pdxH (LU276_09360).

[Reaction sequence 55 (genes listed for only part of it)]
Step 1: Sulfur-carrier protein <=> Adenylyl-[sulfur-carrier protein]. Reaction R07459. No gene is listed for this step.
Step 2: Adenylyl-[sulfur-carrier protein] <=> Thiocarboxy-[sulfur-carrier protein]. [Enzyme]-S-sulfanylcysteine + Adenylyl-[sulfur-carrier protein] + Reduced acceptor <=> AMP + Thiocarboxy-[sulfur-carrier protein] + [Enzyme]-cysteine + Acceptor (R07461, EC 2.8.1.4). Catalysed by tRNA uracil 4-sulfurtransferase: thiI (LU276_06095).
Step 3: New starting compound: L-Tyrosine <=> Iminoglycine. Reaction R10246. No gene is listed for this step.
Step 4: 1-Deoxy-D-xylulose 5-phosphate + Iminoglycine + Thiocarboxy-[sulfur-carrier protein] <=> 2-[(2R,5Z)-2-Carboxy-4-methylthiazol-5(2H)-ylidene]ethyl phosphate. 1-Deoxy-D-xylulose 5-phosphate + Iminoglycine + Thiocarboxy-[sulfur-carrier protein] <=> 2-[(2R,5Z)-2-Carboxy-4-methylthiazol-5(2H)-ylidene]ethyl phosphate + Sulfur-carrier protein + 2 H2O (R10247, EC 2.8.1.10). Catalysed by thiazole synthase: LU276_06930.
Step 5: 2-[(2R,5Z)-2-Carboxy-4-methylthiazol-5(2H)-ylidene]ethyl phosphate <=> 2-(2-Carboxy-4-methylthiazol-5-yl)ethyl phosphate. Reaction R09977. No gene is listed for this step.
Step 6: New starting compound: Aminoimidazole ribotide <=> 4-Amino-2-methyl-5-(phosphooxymethyl)pyrimidine. Reaction R03472. No gene is listed for this step.
Step 7: 4-Amino-2-methyl-5-(phosphooxymethyl)pyrimidine <=> 4-Amino-5-hydroxymethyl-2-methylpyrimidine diphosphate. ATP + 4-Amino-2-methyl-5-(phosphooxymethyl)pyrimidine <=> ADP + 4-Amino-5-hydroxymethyl-2-methylpyrimidine diphosphate (R04509, EC 2.7.4.7). Catalysed by hydroxymethylpyrimidine/phosphomethylpyrimidine kinase: LU276_08520.
Step 8: 4-Amino-5-hydroxymethyl-2-methylpyrimidine diphosphate + 2-(2-Carboxy-4-methylthiazol-5-yl)ethyl phosphate <=> Thiamin monophosphate. 4-Amino-5-hydroxymethyl-2-methylpyrimidine diphosphate + 2-(2-Carboxy-4-methylthiazol-5-yl)ethyl phosphate <=> Thiamin monophosphate + Diphosphate + CO2 (R10712, EC 2.5.1.3). Catalysed by thiamine-phosphate pyrophosphorylase: LU276_04515.
Step 9: Thiamin monophosphate <=> Thiamin diphosphate. ATP + Thiamin monophosphate <=> ADP + Thiamin diphosphate (R00617, EC 2.7.4.16). Catalysed by thiamine-monophosphate kinase: thiL (LU276_08890).

[Reaction sequence 56 (genes listed for only part of it)]
Step 1: L-Tyrosine <=> 3-(4-Hydroxyphenyl)pyruvate. L-Tyrosine + 2-Oxoglutarate <=> 3-(4-Hydroxyphenyl)pyruvate + L-Glutamate (R00734, EC 2.6.1.57, 2.6.1.9). Catalysed by histidinol-phosphate aminotransferase: hisC; aromatic-amino-acid transaminase: LU276_00245.
Step 2: 3-(4-Hydroxyphenyl)pyruvate <=> Homogentisate. 3-(4-Hydroxyphenyl)pyruvate + Oxygen <=> Homogentisate + CO2 (R02521, EC 1.13.11.27). Catalysed by 4-hydroxyphenylpyruvate dioxygenase: hppD (LU276_09155).
Step 3: Homogentisate <=> 4-Maleylacetoacetate. Reaction R02519. No gene is listed for this step.
Step 4: 4-Maleylacetoacetate <=> 4-Fumarylacetoacetate (R03181, EC 5.2.1.2). Catalysed by maleylacetoacetate isomerase: maiA (LU276_09135).
Step 5: 4-Fumarylacetoacetate <=> Acetoacetate + Fumarate. Acetoacetate + Fumarate <=> 4-Fumarylacetoacetate + H2O (R01364, EC 3.7.1.2). Catalysed by fumarylacetoacetate (FAA) hydrolase: LU276_09145.

[Reaction sequence 57 (genes listed for only part of it)]
Step 1: AMP <=> IMP. Reaction R00181. No gene is listed for this step.
Step 2: IMP <=> Inosine. IMP + H2O <=> Inosine + Orthophosphate (R01126, EC 3.1.3.5). Catalysed by 5'-nucleotidase: LU276_02075.
Step 3: From the substrate of step 1: AMP <=> Adenosine. AMP + H2O <=> Adenosine + Orthophosphate (R00183, EC 3.1.3.5). Catalysed by 5'-nucleotidase: LU276_02075.
Step 4: Adenosine <=> Inosine. Adenosine + H2O <=> Inosine + Ammonia (R01560, EC 3.5.4.4). Catalysed by purine-nucleoside/S-methyl-5'-thioadenosine phosphorylase / adenosine deaminase: LU276_04700.
Step 5: Inosine <=> Hypoxanthine. Inosine + Orthophosphate <=> Hypoxanthine + alpha-D-Ribose 1-phosphate (R01863, EC 2.4.2.1). Catalysed by purine-nucleoside/S-methyl-5'-thioadenosine phosphorylase / adenosine deaminase: LU276_04700.
Step 6: Hypoxanthine <=> Xanthine. Reaction R01768 or R01769. No gene is listed for this step.
Step 7: Xanthine <=> Urate. Reaction R02103 or R02107. No gene is listed for this step.

[Reaction sequence 58 (genes listed for only part of it)]
Step 1: L-Glutamate <=> 4-Aminobutanoate. Reaction R00261. No gene is listed for this step.
Step 2: 4-Aminobutanoate <=> Succinate semialdehyde. 4-Aminobutanoate + 2-Oxoglutarate <=> Succinate semialdehyde + L-Glutamate (R01648, EC 2.6.1.19). Catalysed by 4-aminobutyrate aminotransferase / (S)-3-amino-2-methylpropionate transaminase / 5-aminovalerate transaminase: gabT (LU276_01490).
Step 3: Succinate semialdehyde <=> Succinate. Succinate semialdehyde + NAD+ + H2O <=> Succinate + NADH + H+ (R00713, EC 1.2.1.16). Catalysed by succinate-semialdehyde dehydrogenase / glutarate-semialdehyde dehydrogenase: LU276_01495. Alternatively: Succinate semialdehyde + NADP+ + H2O <=> Succinate + NADPH + H+ (R00714, EC 1.2.1.16, 1.2.1.79). Catalysed by succinate-semialdehyde dehydrogenase / glutarate-semialdehyde dehydrogenase: LU276_01495.

[Reaction sequence 59 (genes listed for only part of it)]
Step 1: L-Methionine <=> S-Adenosyl-L-methionine. Orthophosphate + Diphosphate + S-Adenosyl-L-methionine <=> ATP + L-Methionine + H2O (R00177, EC 2.5.1.6). Catalysed by S-adenosylmethionine synthetase: metK (LU276_02935).
Step 2: S-Adenosyl-L-methionine <=> S-Adenosyl-L-homocysteine. S-Adenosyl-L-methionine + DNA cytosine <=> S-Adenosyl-L-homocysteine + 5-Methylcytosine in DNA (R04858, EC 2.1.1.37). Catalysed by DNA (cytosine-5)-methyltransferase 1: LU276_05255, dcm (LU276_08865).
Step 3: S-Adenosyl-L-homocysteine <=> L-Homocysteine. S-Adenosyl-L-homocysteine + H2O <=> Adenosine + L-Homocysteine (R00192, EC 3.13.2.1). Catalysed by adenosylhomocysteinase: ahcY (LU276_06765).
Step 4: L-Serine + L-Homocysteine <=> L-Cystathionine. Reaction R01290. No gene is listed for this step.

[Reaction sequence 60 (genes listed for only part of it)]
Step 1: Tetrahydrofolate <=> 5,10-Methylenetetrahydrofolate. 5,10-Methylenetetrahydrofolate + Glycine + H2O <=> Tetrahydrofolate + L-Serine (R00945, EC 2.1.2.1). Catalysed by glycine hydroxymethyltransferase: LU276_08100.
Step 2: 5,10-Methylenetetrahydrofolate <=> 5,10-Methenyltetrahydrofolate. 5,10-Methylenetetrahydrofolate + NADP+ <=> 5,10-Methenyltetrahydrofolate + NADPH (R01220, EC 1.5.1.5). Catalysed by methylenetetrahydrofolate dehydrogenase (NADP+) / methenyltetrahydrofolate cyclohydrolase: folD (LU276_03595).
Step 3: 5,10-Methenyltetrahydrofolate <=> 10-Formyltetrahydrofolate. 5,10-Methenyltetrahydrofolate + H2O <=> 10-Formyltetrahydrofolate + H+ (R01655, EC 3.5.4.9). Catalysed by methylenetetrahydrofolate dehydrogenase (NADP+) / methenyltetrahydrofolate cyclohydrolase: folD.
Step 4: 10-Formyltetrahydrofolate <=> Tetrahydrofolate. Reaction R00943. No gene is listed for this step.

[Reaction sequence 61 (genes listed for only part of it)]
Step 1: L-Valine <=> 3-Methyl-2-oxobutanoic acid. Reaction R01214 (LU276_05350), as in step 5 of reaction sequence 3.
Step 2: 3-Methyl-2-oxobutanoic acid <=> 2-Dehydropantoate. 5,10-Methylenetetrahydrofolate + 3-Methyl-2-oxobutanoic acid + H2O <=> Tetrahydrofolate + 2-Dehydropantoate (R01226, EC 2.1.2.11). Catalysed by 3-methyl-2-oxobutanoate hydroxymethyltransferase: panB (LU276_09425).
Step 3: 2-Dehydropantoate <=> (R)-Pantoate. Reaction R02472. No gene is listed for this step.
Step 4: New starting compound: L-Aspartate <=> beta-Alanine. Reaction R00489. No gene is listed for this step.
Step 5: (R)-Pantoate + beta-Alanine <=> Pantothenate. ATP + (R)-Pantoate + beta-Alanine <=> AMP + Diphosphate + Pantothenate (R02473, EC 6.3.2.1). Catalysed by pantoate--beta-alanine ligase: panC (LU276_09420).

[Reaction sequence 62 (genes listed for only part of it)]
Step 1: Pyruvate <=> (R)-2-Methylmalate. Reaction R07399. No gene is listed for this step.
Step 2: (R)-2-Methylmalate <=> 2-Methylmaleate. (R)-2-Methylmalate <=> 2-Methylmaleate + H2O (R03896, EC 4.2.1.35). Catalysed by 3-isopropylmalate/(R)-2-methylmalate dehydratase large subunit: leuC; 3-isopropylmalate/(R)-2-methylmalate dehydratase small subunit: leuD.
Step 3: 2-Methylmaleate <=> D-erythro-3-Methylmalate. 2-Methylmaleate + H2O <=> D-erythro-3-Methylmalate (R03898, EC 4.2.1.35). Catalysed by 3-isopropylmalate/(R)-2-methylmalate dehydratase large subunit: leuC; 3-isopropylmalate/(R)-2-methylmalate dehydratase small subunit: leuD.
Step 4: D-erythro-3-Methylmalate <=> 2-Oxobutanoate. 2-Oxobutanoate + CO2 + NADH + H+ <=> D-erythro-3-Methylmalate + NAD+ (R00994, EC 1.1.1.85). Catalysed by 3-isopropylmalate dehydrogenase: leuB.

[Reaction sequence 63 (genes listed for only part of it)]
Step 1: Acetyl-CoA <=> Malonyl-CoA. ATP + Acetyl-CoA + HCO3- <=> ADP + Orthophosphate + Malonyl-CoA (R00742, EC 6.4.1.2). Catalysed by acetyl-CoA carboxylase, biotin carboxylase subunit: accC (LU276_04770); acetyl-CoA carboxylase carboxyl transferase subunit alpha: LU276_08625; acetyl-CoA carboxylase carboxyl transferase subunit beta: accD (LU276_06980); acetyl-CoA carboxylase biotin carboxyl carrier protein: accB (LU276_04775).
Step 2: Malonyl-CoA <=> Malonyl-[acyl-carrier protein]. Malonyl-CoA + Acyl-carrier protein <=> CoA + Malonyl-[acyl-carrier protein] (R01626, EC 2.3.1.39). Catalysed by [acyl-carrier-protein] S-malonyltransferase: fabD (LU276_01705).
Step 3: From the substrate of step 1: Acetyl-CoA <=> Acetyl-[acyl-carrier protein]. Reaction R01624. No gene is listed for this step.
Step 4: Acetyl-[acyl-carrier protein] + Malonyl-[acyl-carrier protein] <=> Acetoacetyl-[acp]. Reaction R04355 (LU276_08585, fabF), as in step 1 of reaction sequence 1.

[Reaction sequence 64 (genes listed for only part of it)]
Step 1: 5-(2-Hydroxyethyl)-4-methylthiazole <=> 4-Methyl-5-(2-phosphooxyethyl)thiazole. Reaction R04448. No gene is listed for this step.
Step 2: New starting compound: 4-Amino-5-hydroxymethyl-2-methylpyrimidine <=> 4-Amino-2-methyl-5-(phosphooxymethyl)pyrimidine. ATP + 4-Amino-5-hydroxymethyl-2-methylpyrimidine <=> ADP + 4-Amino-2-methyl-5-(phosphooxymethyl)pyrimidine (R03471, EC 2.7.1.49). Catalysed by hydroxymethylpyrimidine/phosphomethylpyrimidine kinase: LU276_08520.
Step 3: 4-Amino-2-methyl-5-(phosphooxymethyl)pyrimidine <=> 4-Amino-5-hydroxymethyl-2-methylpyrimidine diphosphate. Reaction R04509 (LU276_08520), as in step 7 of reaction sequence 55.
Step 4: 4-Amino-5-hydroxymethyl-2-methylpyrimidine diphosphate + 4-Methyl-5-(2-phosphooxyethyl)thiazole <=> Thiamin monophosphate. 4-Amino-5-hydroxymethyl-2-methylpyrimidine diphosphate + 4-Methyl-5-(2-phosphooxyethyl)thiazole <=> Diphosphate + Thiamin monophosphate (R03223, EC 2.5.1.3). Catalysed by thiamine-phosphate pyrophosphorylase: LU276_04515.

[Reaction sequence 65 (genes listed for only part of it)]
Step 1: Dimethylallyl diphosphate + Isopentenyl diphosphate <=> Geranyl diphosphate. Dimethylallyl diphosphate + Isopentenyl diphosphate <=> Diphosphate + Geranyl diphosphate (R01658, EC 2.5.1.1). Catalysed by farnesyl diphosphate synthase: LU276_08035.
Step 2: Geranyl diphosphate + Isopentenyl diphosphate <=> trans,trans-Farnesyl diphosphate. Geranyl diphosphate + Isopentenyl diphosphate <=> Diphosphate + trans,trans-Farnesyl diphosphate (R02003, EC 2.5.1.10). Catalysed by farnesyl diphosphate synthase: LU276_08035.
Step 3: trans,trans-Farnesyl diphosphate + Isopentenyl diphosphate <=> Geranylgeranyl diphosphate. Reaction R02061. No gene is listed for this step.

[Reaction sequence 66 (genes listed for only part of it)]
Step 1: Hydroxyproline <=> cis-4-Hydroxy-D-proline (R03296, EC 5.1.1.8). Catalysed by 4-hydroxyproline epimerase: LU276_01965.
Step 2: cis-4-Hydroxy-D-proline <=> 1-Pyrroline-4-hydroxy-2-carboxylate. cis-4-Hydroxy-D-proline + Acceptor <=> 1-Pyrroline-4-hydroxy-2-carboxylate + Reduced acceptor (R11428, EC 1.5.99.-). Catalysed by D-hydroxyproline dehydrogenase: LU276_01970.
Step 3: 1-Pyrroline-4-hydroxy-2-carboxylate <=> 2,5-Dioxopentanoate. Reaction R02280. No gene is listed for this step.
Step 4: 2,5-Dioxopentanoate <=> 2-Oxoglutarate. Reaction R00264. No gene is listed for this step.

[Reaction sequence 67 (genes listed for only part of it)]
Step 1: GMP <=> Guanosine. GMP + H2O <=> Guanosine + Orthophosphate (R01227, EC 3.1.3.5). Catalysed by 5'-nucleotidase: LU276_02075.
Step 2: Guanosine <=> Guanine. Guanosine + Orthophosphate <=> Guanine + alpha-D-Ribose 1-phosphate (R02147, EC 2.4.2.1). Catalysed by purine-nucleoside/S-methyl-5'-thioadenosine phosphorylase / adenosine deaminase: LU276_04700.
Step 3: Guanine <=> Xanthine. Reaction R01676. No gene is listed for this step.
Step 4: Xanthine <=> Urate. Reaction R02103 or R02107. No gene is listed for this step.

[Reaction sequence 68 (genes listed for only part of it)]
Step 1: D-Mannose <=> D-Mannose 6-phosphate. Reaction R01326. No gene is listed for this step.
Step 2: D-Mannose 6-phosphate <=> D-Mannose 1-phosphate (R01818, EC 5.4.2.8). Catalysed by phosphomannomutase: LU276_09455.
Step 3: D-Mannose 1-phosphate <=> GDP-mannose. GTP + D-Mannose 1-phosphate <=> Diphosphate + GDP-mannose (R00885, EC 2.7.7.13). Catalysed by mannose-1-phosphate guanylyltransferase: LU276_04250.

[Further reactions]
- 3-Hydroxypropionyl-CoA <=> Propenoyl-CoA. 3-Hydroxypropionyl-CoA <=> Propenoyl-CoA + H2O (R03045, EC 4.2.1.17). Catalysed by 3-hydroxyacyl-CoA dehydrogenase / enoyl-CoA hydratase / 3-hydroxybutyryl-CoA epimerase / enoyl-CoA isomerase: fadB.
- (3S)-Citramalyl-CoA <=> Acetyl-CoA + Pyruvate (R00237, EC 4.1.3.25). Catalysed by (S)-citramalyl-CoA lyase: LU276_01860.
- 3-Oxo-OPC8-CoA <=> OPC6-CoA. OPC6-CoA + Acetyl-CoA <=> CoA + 3-Oxo-OPC8-CoA (R07891, EC 2.3.1.16). Catalysed by acetyl-CoA acyltransferase: fadA.
- 3-Oxo-OPC6-CoA <=> OPC4-CoA. OPC4-CoA + Acetyl-CoA <=> CoA + 3-Oxo-OPC6-CoA (R07895, EC 2.3.1.16). Catalysed by acetyl-CoA acyltransferase: fadA.
- 3-Oxo-OPC4-CoA <=> (+)-7-Isojasmonic acid CoA. (+)-7-Isojasmonic acid CoA + Acetyl-CoA <=> CoA + 3-Oxo-OPC4-CoA (R07899, EC 2.3.1.16). Catalysed by acetyl-CoA acyltransferase: fadA.
- Pyruvate <=> Phosphoenolpyruvate. ATP + Pyruvate + H2O <=> AMP + Phosphoenolpyruvate + Orthophosphate (R00199, EC 2.7.9.2). Catalysed by pyruvate, water dikinase: ppsA (LU276_03470).
- 2-Oxoglutarate <=> L-Glutamate. L-Glutamate + NADP+ + H2O <=> 2-Oxoglutarate + Ammonia + NADPH + H+ (R00248, EC 1.4.1.4). Catalysed by glutamate dehydrogenase (NADP+): gdhA (LU276_02345).
- 5'-Methylthioadenosine <=> S-Methyl-5-thio-D-ribose 1-phosphate. 5'-Methylthioadenosine + Orthophosphate <=> Adenine + S-Methyl-5-thio-D-ribose 1-phosphate (R01402, EC 2.4.2.28). Catalysed by purine-nucleoside/S-methyl-5'-thioadenosine phosphorylase / adenosine deaminase: LU276_04700.
- 4-Methylthio-2-oxobutanoic acid <=> L-Methionine. 4-Methylthio-2-oxobutanoic acid + L-Glutamate <=> L-Methionine + 2-Oxoglutarate (R07396, EC 2.6.1.57). Catalysed by aromatic-amino-acid transaminase: LU276_00245.
- 5-Aminopentanoate <=> 5-Oxopentanoate. 5-Aminopentanoate + 2-Oxoglutarate <=> 5-Oxopentanoate + L-Glutamate (R02274, EC 2.6.1.48). Catalysed by 4-aminobutyrate aminotransferase / (S)-3-amino-2-methylpropionate transaminase / 5-aminovalerate transaminase: gabT.
- 5-Oxopentanoate <=> Glutarate. 5-Oxopentanoate + NAD+ + H2O <=> Glutarate + NADH + H+ (R02401, EC 1.2.1.20). Catalysed by succinate-semialdehyde dehydrogenase / glutarate-semialdehyde dehydrogenase: LU276_01495.

The pathway described above: Metabolic pathways - Moraxella haemolytica
KEGG pathway mhac01100
